pentose phosphate pathway (non-oxidative branch) II in an organism or community that the file does not name
Subsystem of CG (cumbof/muODE), a genome-scale metabolic model of an organism or community that the file does not name. It holds 18 reactions and 7 genes.

1. diphosphate:D-fructose-6-phosphate 1-phosphotransferase, EC 2.7.1.90
   PPi + D-fructose-6-phosphate => Phosphate + H+ + D-fructose-1,6-bisphosphate  (cytosol)
   Genes: CP102272_1_1749 or CP102272_1_2376 or CP102272_1_5333

2. D-fructose-1,6-bisphosphate D-glyceraldehyde-3-phosphate-lyase (glycerone-phosphate-forming), EC 4.1.2.13
   D-fructose-1,6-bisphosphate <=> Glycerone-phosphate + Glyceraldehyde3-phosphate  (cytosol)
   Genes: CP102272_1_579 or CP102272_1_916

3. Sedoheptulose 1,7-bisphosphate D-glyceraldehyde-3-phosphate-lyase, EC 4.1.2.13
   Sedoheptulose 1,7-bisphosphate <=> Glycerone-phosphate + D-Erythrose4-phosphate  (cytosol)
   Genes: CP102272_1_579 or CP102272_1_916

4. D-Fructose 1-phosphate D-glyceraldehyde-3-phosphate-lyase, EC 4.1.2.13
   D-fructose-1-phosphate <=> Glycerone-phosphate + D-Glyceraldehyde  (cytosol)
   Genes: CP102272_1_579 or CP102272_1_916

5. beta-D-fructose-1,6-bisphosphate D-glyceraldehyde-3-phosphate-lyase (glycerone-phosphate-forming), EC 4.1.2.13
   1,6-di-O-phosphonato-beta-D-fructofuranose <=> Glycerone-phosphate + Glyceraldehyde3-phosphate  (cytosol)
   Genes: CP102272_1_579 or CP102272_1_916

6. D-Fructose 6-phosphate:D-glyceraldehyde-3-phosphate glycolaldehyde transferase, EC 2.2.1.1
   D-fructose-6-phosphate + Glyceraldehyde3-phosphate <=> D-Xylulose5-phosphate + D-Erythrose4-phosphate  (cytosol)
   Genes: CP102272_1_151

7. D-Ribulose-5-phosphate 3-epimerase, EC 5.1.3.1
   D-Ribulose5-phosphate <=> D-Xylulose5-phosphate  (cytosol)
   Genes: CP102272_1_3253

8. Sedoheptulose-7-phosphate:D-glyceraldehyde-3-phosphate glycolaldehyde transferase, EC 2.2.1.1
   Glyceraldehyde3-phosphate + Sedoheptulose7-phosphate <=> ribose-5-phosphate + D-Xylulose5-phosphate  (cytosol)
   Genes: CP102272_1_151

9. D-ribose-5-phosphate aldose-ketose-isomerase, EC 5.3.1.6
   ribose-5-phosphate <=> D-Ribulose5-phosphate  (cytosol)

10. D-ribose-5-phosphate aldose-ketose-isomerase, EC 5.3.1.6
   alpha-D-Ribose 5-phosphate <=> D-Ribulose5-phosphate  (cytosol)

11. sedoheptulose-7-phosphate:D-glyceraldehyde-3-phosphate glycolaldehydetransferase, EC 2.2.1.1
   ribose-5-phosphate + Aminofructose 6-phosphate <=> Sedoheptulose7-phosphate + Iminoerythrose 4-phosphate  (cytosol)
   Genes: CP102272_1_151

12. D-Sedoheptulose-7-phosphate:thiamin diphosphate glycolaldehydetransferase, EC 2.2.1.1
   TPP + Sedoheptulose7-phosphate <=> ribose-5-phosphate + 2-(1,2-Dihydroxyethyl)-TPP  (cytosol)
   Genes: CP102272_1_151

13. D-xylulose-5-phosphate:thiamin diphosphate glycolaldehydetransferase, EC 2.2.1.1
   TPP + D-Xylulose5-phosphate <=> Glyceraldehyde3-phosphate + 2-(1,2-Dihydroxyethyl)-TPP  (cytosol)
   Genes: CP102272_1_151

14. Sedoheptulose-7-phosphate:D-glyceraldehyde-3-phosphate glycolaldehyde transferase, EC 2.2.1.1
   Glyceraldehyde3-phosphate + Sedoheptulose7-phosphate <=> D-Xylulose5-phosphate + alpha-D-Ribose 5-phosphate  (cytosol)
   Genes: CP102272_1_151

15. beta-D-Fructose 6-phosphate:D-glyceraldehyde-3-phosphate glycolaldehyde transferase, EC 2.2.1.1
   Glyceraldehyde3-phosphate + 6-O-phosphonato-beta-D-fructofuranose <=> D-Xylulose5-phosphate + D-Erythrose4-phosphate  (cytosol)
   Genes: CP102272_1_151

16. sedoheptulose-7-phosphate:D-glyceraldehyde-3-phosphate glycolaldehydetransferase, EC 2.2.1.1
   Aminofructose 6-phosphate + alpha-D-Ribose 5-phosphate <=> Sedoheptulose7-phosphate + Iminoerythrose 4-phosphate  (cytosol)
   Genes: CP102272_1_151

17. D-Sedoheptulose-7-phosphate:thiamin diphosphate glycolaldehydetransferase, EC 2.2.1.1
   TPP + Sedoheptulose7-phosphate <=> 2-(1,2-Dihydroxyethyl)-TPP + alpha-D-Ribose 5-phosphate  (cytosol)
   Genes: CP102272_1_151

18. diphosphate:beta-D-fructose-6-phosphate 1-phosphotransferase, EC 2.7.1.90
   PPi + 6-O-phosphonato-beta-D-fructofuranose => Phosphate + H+ + 1,6-di-O-phosphonato-beta-D-fructofuranose  (cytosol)
   Genes: CP102272_1_1749 or CP102272_1_2376 or CP102272_1_5333